KBase model GCF_000833105.2: D-Glutamine and D-glutamate metabolism
Organism: Clostridium beijerinckii
3 reactions and 4 genes.
The model file names no subsystems; reactions are grouped by the subsystem or pathway that their identifiers have in BiGG, VMH, KEGG or MetaCyc, so a group may be only a fragment of its pathway.

1. UDP-N-acetylmuramate:L-alanine ligase (ADP-forming), EC 6.3.2.8
   ATP + L-Alanine + UDP-MurNAc → ADP + Phosphate + H+ + UDP-N-acetylmuramoyl-L-alanine  (cytosol)
   Genes: LF65_RS00470

2. UDP-N-acetylmuramoyl-L-alanine:D-glutamate ligase(ADP-forming), EC 6.3.2.9
   ATP + D-Glutamate + UDP-N-acetylmuramoyl-L-alanine → ADP + Phosphate + H+ + UDP-N-acetylmuramoyl-L-alanyl-D-glutamate  (cytosol)
   Genes: LF65_RS00680

3. glutamate racemase, EC 5.1.1.3
   L-Glutamate ⇌ D-Glutamate  (cytosol)
   Genes: LF65_RS00160 and LF65_RS19815

Genes: LF65_RS00470, LF65_RS00680, LF65_RS00160, LF65_RS19815